A KEGG organism pathway
Organism: Candidatus Portiera aleyrodidarum MED (Bemisia tabaci) (Prokaryotes > Bacteria > other Gammaproteobacteria > Portiera)
Projected from a reference pathway through KEGG orthologs, so not all of it need apply to this organism.

[Reactions]
L-Glutamine => Carbamoyl phosphate. 2 ATP + L-Glutamine + HCO3- + H2O <=> 2 ADP + Orthophosphate + L-Glutamate + Carbamoyl phosphate (R00575, EC 6.3.5.5). Catalysed by carbamoyl-phosphate synthase large subunit: carB (O3E_01090); carbamoyl-phosphate synthase small subunit: O3E_01085.

Name of this pathway: Pyrimidine metabolism - Candidatus Portiera aleyrodidarum MED (Bemisia tabaci)
KEGG pathway paly00240
Class: Metabolism > Nucleotide metabolism
